EMBL GEMs endosymbiont of Bathymodiolus septemdierum str Myojin knoll Myojin Knoll: Fatty Acid Metabolism
Organism: endosymbiont of Bathymodiolus septemdierum str Myojin knoll Myojin Knoll
4 reactions.
The model file names no subsystems; reactions are grouped by the subsystem or pathway that their identifiers have in BiGG, VMH, KEGG or MetaCyc, so a group may be only a fragment of its pathway.

1. FAO10
   ATP + 9 CoA + 7 FAD + 8 H2O + 8 NAD+ + Octadecenoate (n-C18:1) => 9 Acetyl-CoA + AMP + 7 FADH2 + 8 H+ + 8 NADH + Diphosphate  (cytosol)

2. FAO11
   ATP + 8 CoA + 6 FAD + 7 H2O + Hexadecenoate (n-C16:1) + 7 NAD+ => 8 Acetyl-CoA + AMP + 6 FADH2 + 7 H+ + 7 NADH + Diphosphate  (cytosol)

3. Fatty acid oxidation (n-C16:0)
   ATP + 8 CoA + 7 FAD + 7 H2O + Hexadecanoate (n-C16:0) + 7 NAD+ => 8 Acetyl-CoA + AMP + 7 FADH2 + 7 H+ + 7 NADH + Diphosphate  (cytosol)

4. Fatty acid oxidation (octadecanoate)
   ATP + 9 CoA + 8 FAD + 8 H2O + 8 NAD+ + Octadecanoate (n-C18:0) => 9 Acetyl-CoA + AMP + 8 FADH2 + 8 H+ + 8 NADH + Diphosphate  (cytosol)